Arginine and proline metabolism in Firmicutes bacterium CAG:791
Subsystem of 1262993.0 (lanl/friendlyNets), a genome-scale metabolic model of Firmicutes bacterium CAG:791. It holds 16 reactions and 14 genes.
The model file names no subsystems; reactions are grouped by the subsystem or pathway that their identifiers have in BiGG, VMH, KEGG or MetaCyc, so a group may be only a fragment of its pathway.

reaction | equation | compartment | EC | gene rule | PMID
rxn09188_c0: Proline dehydrogenase | FAD + L-Proline <=> FADH2 + 1-Pyrroline-5-carboxylate | cytosol | 1.5.99.8 | CCX67381.1 | -
rxn00931_c0: L-Proline:NADP+ 5-oxidoreductase | NADP + L-Proline <=> NADPH + 2 H+ + 1-Pyrroline-5-carboxylate | cytosol | 1.5.1.2 | CCX67035.1 | -
rxn00929_c0: L-Proline:NAD+ 5-oxidoreductase | NAD + L-Proline <=> NADH + 2 H+ + 1-Pyrroline-5-carboxylate | cytosol | 1.5.1.2 | CCX67035.1 | -
rxn01637_c0: N2-Acetyl-L-ornithine:2-oxoglutarate aminotransferase | 2-Oxoglutarate + N-Acetylornithine <=> 2-Acetamido-5-oxopentanoate + L-Glutamate | cytosol | 2.6.1.11 | CCX65229.1 | -
rxn00179_c0: ATP:L-glutamate 5-phosphotransferase | L-Glutamate + ATP => L-Glutamyl 5-phosphate + ADP | cytosol | 2.7.2.11 | CCX63502.1 | -
rxn02373_c0: L-glutamate-5-semialdehyde:NADP+ 5-oxidoreductase (phosphorylating) | NADPH + H+ + L-Glutamyl 5-phosphate => L-Glutamate5-semialdehyde + NADP + Phosphate | cytosol | 1.2.1.41 | CCX64318.1 | -
rxn00183_c0: L-Glutamate 5-semialdehyde:NAD+ oxidoreductase | H2O + NAD + L-Glutamate5-semialdehyde => NADH + L-Glutamate + 2 H+ | cytosol | 1.2.1.88, 1.5.1.12 | CCX67381.1 | -
rxn00192_c0: Acetyl-CoA:L-glutamate N-acetyltransferase | Acetyl-CoA + L-Glutamate => N-Acetyl-L-glutamate + CoA + H+ | cytosol | 2.3.1.1 | CCX65131.1 or CCX66942.1 or CCX65231.1 | -
rxn01636_c0: N2-Acetyl-L-ornithine:L-glutamate N-acetyltransferase | N-Acetylornithine + L-Glutamate <=> Ornithine + N-Acetyl-L-glutamate | cytosol | 2.3.1.35 | CCX65231.1 | -
rxn00470_c0: L-ornithine carboxy-lyase (putrescine-forming) | Ornithine + H+ => Putrescine + CO2 | cytosol | 4.1.1.17 | CCX66177.1 | -
rxn01019_c0: Carbamoyl-phosphate:L-ornithine carbamoyltransferase | Ornithine + Carbamoylphosphate => Phosphate + H+ + Citrulline | cytosol | 2.1.3.3 | CCX67031.1 | -
rxn01917_c0: ATP:N-acetyl-L-glutamate 5-phosphotransferase | ATP + N-Acetyl-L-glutamate <=> n-acetylglutamyl-phosphate + ADP | cytosol | 2.7.2.8 | CCX65230.1 | -
rxn02465_c0: N-acetyl-L-glutamate-5-semialdehyde:NADP+ 5-oxidoreductase (phosphrylating) | NADPH + H+ + n-acetylglutamyl-phosphate => NADP + Phosphate + 2-Acetamido-5-oxopentanoate | cytosol | 1.2.1.38 | CCX65234.1 | -
rxn02374_c0: L-glutamate 5-semialdehyde dehydratase (spontaneous) | L-Glutamate5-semialdehyde => H2O + H+ + 1-Pyrroline-5-carboxylate | cytosol | - | - | -
rxn00405_c0: L-arginine carboxy-lyase (agmatine-forming) | L-Arginine + H+ => Agmatine + CO2 | cytosol | 4.1.1.19 | CCX66177.1 | -
rxn00002_c0: Urea-1-carboxylate amidohydrolase | Allophanate + H2O + 3 H+ => 2 CO2 + 2 NH3 | cytosol | 3.5.1.54 | CCX64434.1 and CCX64433.1 | -